One subsystem of AGORA2 Enterococcus faecium DO, a genome-scale metabolic model of Enterococcus faecium DO, version 2.01: 6 reactions and 4 genes.

reaction | equation | compartment | EC | gene rule | PMID
DCMP Deaminase | dCMP + Water + proton <=> dUMP + Ammonium | cytosol | 3.5.4.12 | EFAEDRAFT_RS09300 | -
Deoxycytidine Deaminase | Deoxycytidine + Water + proton => Deoxyuridine + Ammonium | cytosol | 3.5.4.5 | EFAEDRAFT_RS11310 | -
DUTP Diphosphatase | dUTP + Water => dUMP + proton + Diphosphate | cytosol | 3.6.1.-, 3.6.1.23, 3.6.1.9 | EFAEDRAFT_RS05065 | -
Cytidine Deaminase | Cytidine + Water + proton => Ammonium + Uridine | cytosol | 3.5.4.5 | EFAEDRAFT_RS11310 | -
Pyrimidine-Nucleoside Phosphorylase (Uracil) | hydrogenphosphate + Uridine <=> alpha-D-Ribose 1-phosphate + uracil | cytosol | 2.4.2.2, 2.4.2.3 | EFAEDRAFT_RS11320 | -
pyrimidine nucleoside phosphorylase cytosine | cytosine + alpha-D-Ribose 1-phosphate <=> Cytidine + hydrogenphosphate | cytosol | 2.4.2.2 | EFAEDRAFT_RS11320 | -

Subsystem: Pyrimidine catabolism